One subsystem of AGORA2 Barnesiella intestinihominis YIT 11860, a genome-scale metabolic model of Barnesiella intestinihominis YIT 11860, version 2.01: 24 reactions and 14 genes.

1. dihydroxy-acid dehydratase (2,3-dihydroxy-3-methylbutanoate), EC 4.2.1.9
   (R)-2,3-Dihydroxy-3-methylbutanoate => 3-methyl-2-oxobutanoate + Water  (cytosol)
   Genes: 742726.3.1068.peg

2. 3-methyl-2-oxobutanoate synthase, EC 2.3.3.13, 4.1.3.12
   3-Carboxy-3-hydroxy-4-methylpentanoate + Coenzyme A + proton <=> 3-methyl-2-oxobutanoate + Acetyl-CoA + Water  (cytosol)
   Genes: 742726.3.1739.peg

3. Valine Transaminase, EC 2.6.1.42, 2.6.1.6
   2-Oxoglutarate + L-valine <=> 3-methyl-2-oxobutanoate + L-glutamate  (cytosol)
   Genes: 742726.3.2499_18.peg

4. Isoleucine Transaminase, EC 2.6.1.42
   2-Oxoglutarate + L-isoleucine <=> 3-methyl-2-oxopentanoate + L-glutamate  (cytosol)
   Genes: 742726.3.2499_18.peg

5. 2-oxoisovalerate dehydrogenase (acylating; 3-methyl-2-oxopentanoate), EC 1.2.1.25
   3-methyl-2-oxopentanoate + Coenzyme A + Nicotinamide adenine dinucleotide => 2-methylbutanoyl-CoA(4-) + Carbon dioxide + Nicotinamide adenine dinucleotide - reduced  (cytosol)

6. Leucine Transaminase, EC 2.6.1.42, 2.6.1.6, 2.6.1.67
   2-Oxoglutarate + L-leucine <=> 4-methyl-2-oxopentanoate + L-glutamate  (cytosol)
   Genes: 742726.3.2499_18.peg

7. 2-oxoisovalerate dehydrogenase (acylating; 4-methyl-2-oxopentaoate), EC 1.2.1.25
   4-methyl-2-oxopentanoate + Coenzyme A + Nicotinamide adenine dinucleotide <=> Carbon dioxide + Isovaleryl-CoA + Nicotinamide adenine dinucleotide - reduced  (cytosol)

8. citramalate synthase
   Acetyl-CoA + Water + Pyruvate => (R)-2-Methylmalate + Coenzyme A + proton  (cytosol)
   Genes: 742726.3.1742.peg

9. (2R,3S)-3-methylmalate:NAD+ oxidoreductase
   D-erythro-3-Methylmalate + Nicotinamide adenine dinucleotide => 2-Oxobutanoate + Carbon dioxide + Nicotinamide adenine dinucleotide - reduced  (cytosol)
   Genes: 742726.3.1743.peg

10. (S)-2-Aceto-2-hydroxybutanoate pyruvate-lyase (carboxylating), EC 2.2.1.6
   2-Oxobutanoate + Hydroxy ethyl Thiamin diphosphate <=> (S)-2-Aceto-2-hydroxybutanoate + Thiamine diphosphate  (cytosol)
   Genes: 742726.3.1066_7.peg or 742726.3.1067_6.peg

11. (S)-2-Aceto-2-hydroxybutanoate isomerase, EC 1.1.1.86, 5.4.99.3
   (S)-2-Aceto-2-hydroxybutanoate <=> (R)-3-Hydroxy-3-methyl-2-oxopentanoate  (cytosol)
   Genes: g.27473.CDS.1326

12. (R)-2,3-Dihydroxy-3-methylpentanoate:NADP+ oxidoreductase, EC 1.1.1.86
   (R)-2,3-Dihydroxy-3-methylpentanoate + Nicotinamide adenine dinucleotide phosphate <=> (R)-3-Hydroxy-3-methyl-2-oxopentanoate + proton + Nicotinamide adenine dinucleotide phosphate - reduced  (cytosol)
   Genes: g.27473.CDS.1326

13. ketol-acid reductoisomerase (2-Acetolactate), EC 1.1.1.86
   (S)-2-Aceto-2-hydroxybutanoate + proton + Nicotinamide adenine dinucleotide phosphate - reduced <=> (R)-2,3-Dihydroxy-3-methylpentanoate + Nicotinamide adenine dinucleotide phosphate  (cytosol)
   Genes: 742726.3.1064.peg

14. Dihydroxy-acid dehydratase (2,3-dihydroxy-3-methylpentanoate), EC 4.2.1.9
   (R)-2,3-Dihydroxy-3-methylpentanoate => 3-methyl-2-oxopentanoate + Water  (cytosol)
   Genes: 742726.3.1068.peg

15. pyruvatethiamin diphosphate acetaldehydetransferase, EC 2.2.1.6
   proton + Pyruvate + Thiamine diphosphate => Carbon dioxide + Hydroxy ethyl Thiamin diphosphate  (cytosol)
   Genes: 742726.3.peg.1066 and 742726.3.peg.1067

16. 2-Acetolactate pyruvate-lyase (carboxylating), EC 2.2.1.6
   (S)-2-Acetolactate + Thiamine diphosphate <=> Hydroxy ethyl Thiamin diphosphate + Pyruvate  (cytosol)
   Genes: 742726.3.1066_7.peg or 742726.3.1067_6.peg

17. 3-isopropylmalate dehydrogenase (EC 1.1.1.85)
   3-Carboxy-2-hydroxy-4-methylpentanoate + Nicotinamide adenine dinucleotide <=> 3-Carboxy-4-methyl-2-oxopentanoate + proton + Nicotinamide adenine dinucleotide - reduced  (cytosol)
   Genes: 742726.3.1743.peg

18. 2-Oxo-4-methyl-3-carboxypentanoate decarboxylation, EC 1.1.1.85
   3-Carboxy-4-methyl-2-oxopentanoate + proton => 4-methyl-2-oxopentanoate + Carbon dioxide  (cytosol)

19. 3-isopropylmalate dehydratase, EC 4.2.1.33
   3-Carboxy-2-hydroxy-4-methylpentanoate <=> 2-Isopropylmaleate + Water  (cytosol)
   Genes: 742726.3.1740_15.peg or 742726.3.1741_16.peg

20. 2-isopropylmalate hydratase, EC 4.2.1.33
   2-Isopropylmaleate + Water <=> 3-Carboxy-3-hydroxy-4-methylpentanoate  (cytosol)
   Genes: 742726.3.1740_15.peg or 742726.3.1741_16.peg

21. ketol-acid reductoisomerase (2,3-dihydroxy-3-methylbutanoate), EC 1.1.1.86
   (R)-2,3-Dihydroxy-3-methylbutanoate + Nicotinamide adenine dinucleotide phosphate <=> (S)-2-Acetolactate + proton + Nicotinamide adenine dinucleotide phosphate - reduced  (cytosol)
   Genes: 742726.3.1064.peg

22. (S)-2-Acetolactate isomerase, EC 5.4.99.3, 1.1.1.86
   (S)-2-Acetolactate <=> 2-Oxo-3-hydroxyisovalerate  (cytosol)
   Genes: 742726.3.1064.peg

23. ketol-acid reductoisomerase (2,3-dihydroxy-3-methylbutanoate), EC 1.1.1.86
   (R)-2,3-Dihydroxy-3-methylbutanoate + Nicotinamide adenine dinucleotide phosphate <=> 2-Oxo-3-hydroxyisovalerate + proton + Nicotinamide adenine dinucleotide phosphate - reduced  (cytosol)
   Genes: 742726.3.1064.peg

24. Methylmalonyl Coenzyme A Decarboxylase, EC 4.1.1.9
   proton + (S)-methylmalonyl-CoA(5-) => Carbon dioxide + Propanoyl-CoA  (cytosol)
   Genes: g.27473.CDS.115

Genes: g.27473.CDS.1326, 742726.3.1739.peg, 742726.3.1066_7.peg, 742726.3.1067_6.peg, 742726.3.peg.1066, 742726.3.peg.1067, 742726.3.1064.peg, 742726.3.1742.peg, 742726.3.1068.peg, 742726.3.2499_18.peg, 742726.3.1743.peg, 742726.3.1740_15.peg, 742726.3.1741_16.peg, g.27473.CDS.115

Subsystem: Valine, leucine, and isoleucine metabolism